KBase model GCF_000828655.1: genome-scale metabolic model of Pseudothermotoga caldifontis AZM44c09

The model has 953 reactions, 898 metabolites and 521 genes. Metabolites by compartment: cytosol 824, extracellular space 74.
The model file names no subsystems; reactions are grouped by the subsystem or pathway that their identifiers have in BiGG, VMH, KEGG or MetaCyc, so a group may be only a fragment of its pathway.

Subsystems (reactions, genes):
- Reactions with no subsystem: 174, 146
- Glycerophospholipid metabolism: 84, 11
- Exchange and demand reactions: 76, 0
- Pyrimidine metabolism: 49, 29
- Purine metabolism: 47, 27
- Transport: 44, 59
- Fatty acid biosynthesis: 21, 7
- Transport, Inner Membrane: 20, 52
- Glycine, serine and threonine metabolism: 18, 24
- Porphyrin and chlorophyll metabolism: 18, 4
- Lipopolysaccharide biosynthesis: 18, 0
- Pentose phosphate pathway: 17, 15
- Glycolysis / Gluconeogenesis: 15, 13
- Histidine metabolism: 15, 12
- Folate biosynthesis: 13, 6
- Phenylalanine, tyrosine and tryptophan biosynthesis: 13, 0
- Pantothenate and CoA biosynthesis: 12, 5
- Terpenoid backbone biosynthesis: 12, 6
- Alanine, aspartate and glutamate metabolism: 12, 8
- Nicotinate and nicotinamide metabolism: 12, 8
- Amino sugar and nucleotide sugar metabolism: 12, 12
- Ubiquinone and other terpenoid-quinone biosynthesis: 12, 3
- Cysteine and methionine metabolism: 11, 11
- Arginine and proline metabolism: 11, 6
- Valine, leucine and isoleucine degradation: 10, 4
- Lipopolysaccharide Biosynthesis / Recycling: 10, 0
- Riboflavin metabolism: 9, 1
- Lysine biosynthesis: 8, 4
- Galactose metabolism: 8, 8
- Peptidoglycan biosynthesis: 7, 4
- One carbon pool by folate: 7, 4
- Inorganic Ion Transport and Metabolism: 7, 9
- Streptomycin biosynthesis: 7, 8
- Glyoxylate and dicarboxylate metabolism: 7, 7
- Thiamine metabolism: 7, 2
- Pentose and glucuronate interconversions: 6, 7
- Fatty acid elongation: 6, 1
- Fructose and mannose metabolism: 5, 5
- Alternate Carbon Metabolism: 5, 4
- Starch and sucrose metabolism: 4, 5
- Cofactor and Prosthetic Group Biosynthesis: 4, 4
- Fatty Acid Degradation: 4, 1
- Lysine degradation: 4, 5
- beta-Alanine metabolism: 4, 3
- Oxidative Phosphorylation: 3, 2
- Inositol phosphate metabolism: 3, 3
- Propanoate metabolism: 3, 3
- Carbon fixation in photosynthetic organisms: 3, 3
- Pyruvate metabolism: 3, 3
- D-Glutamine and D-glutamate metabolism: 3, 3
- Tyrosine metabolism: 3, 0
- Methane metabolism: 2, 3
- Vitamin B6 metabolism: 2, 3
- Nitrogen metabolism: 2, 1
- Transport, Vacuolar: 2, 1
- superpathway of chorismate metabolism: 2, 1
- Citric Acid Cycle: 2, 1
- Butanoate metabolism: 2, 3
- Glutathione metabolism: 2, 4
- Transport, extracellular: 2, 1
- Synthesis and degradation of ketone bodies: 2, 2
- Glycerolipid metabolism: 2, 2
- Aminobenzoate degradation: 2, 1
- Valine, leucine and isoleucine biosynthesis: 2, 0
- Cell Envelope Biosynthesis: 2, 0
- D-Alanine metabolism: 2, 0
- Lipid A-core biosynthesis (E. coli K-12): 2, 0
- Cysteine Metabolism: 1, 1
- Taurine and hypotaurine metabolism: 1, 1
- Purine and Pyrimidine Biosynthesis: 1, 3
- poly(ribitol phosphate) wall teichoic acid biosynthesis I (B. subtilis): 1, 1
- Cyanoamino acid metabolism: 1, 1
- superpathway of phospholipid biosynthesis I (bacteria): 1, 4
- Peptidoglycan Metabolism: 1, 1
- Lipoic acid metabolism: 1, 1
- Oxidoreduction of electron transfer metabolites: 1, 2
- rubber biosynthesis: 1, 1
- heterolactic fermentation: 1, 1
- Carbohydrates and related molecules: 1, 1
- Citrate cycle (TCA cycle): 1, 2
- aerobic respiration I (cytochrome c): 1, 1
- Central Metabolism: 1, 9
- Carbon fixation pathways in prokaryotes: 1, 1
- Channel-type facilitator: 1, 3
- Nucleotide Metabolism: 1, 1
- arsenic detoxification (mammals): 1, 1
- superpathway of histidine, purine, and pyrimidine biosynthesis: 1, 3
- sedoheptulose bisphosphate bypass: 1, 2
- pentose phosphate pathway (oxidative branch) I: 1, 1
- Phenylalanine metabolism: 1, 2
- Sulfur metabolism: 1, 0
- Fatty Acid Metabolism: 1, 0
- Valine, leucine, and isoleucine metabolism: 1, 0
- Teichoic acid biosynthesis: 1, 0
- Toluene degradation: 1, 0
- Benzoate degradation: 1, 0
- superpathway of branched chain amino acid biosynthesis: 1, 0
- Fatty acid synthesis: 1, 0
- L-lysine biosynthesis I: 1, 0
- L-leucine degradation I: 1, 0
- Proline Metabolism: 1, 0
- superpathway of (Kdo)2-lipid A biosynthesis: 1, 0

Biomass reaction GramNegativeBiomass auto biomass: 35.5403 H2O + 40.1102 ATP + 0.00309647 NAD + 0.00309647 NADP + 0.00309647 CoA + 0.00309647 FAD + 0.00309647 Pyridoxal phosphate + 0.00309647 S-Adenosyl-L-methionine + 0.219088 L-Glutamate + 0.00309647 Heme + 0.00309647 Mn2+ + 0.50987 Glycine + 0.00309647 Zn2+ + 0.427934 L-Alanine + 0.135407 GTP + 0.285438 L-Lysine + 0.200831 L-Aspartate + 0.00309647 GSH + 0.00309647 Sulfate + 0.246697 L-Arginine + 0.0841036 CTP + 0.219088 L-Glutamine + 0.179456 L-Serine + 0.00309647 TPP + 0.00309647 Cu2+ + 0.127801 L-Methionine + 0.0908319 UTP + 0.00309647 Ca2+ + 0.0472019 L-Tryptophan + 0.154519 L-Phenylalanine + 0.120677 L-Tyrosine + 0.0761465 L-Cysteine + 0.00309647 Tetrahydrofolate + 0.00309647 Cl- + 0.375389 L-Leucine + 0.0156039 dATP + 0.00309647 Putrescine + 0.0792636 L-Histidine + 0.184355 L-Proline + 0.200831 L-Asparagine + 0.00309647 Co2+ + 0.352233 L-Valine + 0.211073 L-Threonine + 0.00309647 Calomide + 0.00309647 10-Formyltetrahydrofolate + 0.00309647 K+ + 0.00309647 Riboflavin + 0.016437 dGTP + 0.00309647 Mg + 0.00309647 Spermidine + 0.241799 L-Isoleucine + 0.00309647 5-Methyltetrahydrofolate + 0.016437 dCTP + 0.0156039 TTP + 0.00309647 Siroheme + 0.0250106 Bactoprenyl diphosphate + 0.00309647 Fe2+ + 0.00309647 fe3 + 0.00309647 ACP + 0.00309647 2-Demethylmenaquinone 8 + 0.0250106 core oligosaccharide lipid A + 0.00309647 Menaquinone 8 + 0.010648 phosphatidylethanolamine dioctadecanoyl + 0.010648 Phosphatidylglycerol dioctadecanoyl + 0.00309647 Ubiquinone-8 + 0.0250106 Peptidoglycan polymer (n subunits) + 0.010648 Diisoheptadecanoylphosphatidylethanolamine + 0.010648 Dianteisoheptadecanoylphosphatidylethanolamine + 0.010648 Diisoheptadecanoylphosphatidylglycerol + 0.010648 Dianteisoheptadecanoylphosphatidylglycerol + 0.010648 Stearoylcardiolipin (B. subtilis) + 0.010648 Isoheptadecanoylcardiolipin (B. subtilis) + 0.010648 Anteisoheptadecanoylcardiolipin (B. subtilis) + Protein biosynthesis + DNA replication + RNA transcription => 40 ADP + 39.9969 Phosphate + 0.4846 PPi + 40 H+ + 0.00309647 Dimethylbenzimidazole + 0.00309647 Cobinamide + Biomass + 0.00309647 apo-ACP + 0.0250106 Peptidoglycan polymer (n-1 subunits)